Pathway: Microbial metabolism in diverse environments - Pseudocercospora fijiensis (part 2 of 2)
KEGG pathway pfj01120
Organism: Pseudocercospora fijiensis (Eukaryotes > Fungi > Ascomycetes > Dothideomycetes)
Derived from the reference map by orthology, which does not show that the pathway is active here.

Further reactions
  2-Oxoglutarate <=> Succinyl-CoA. 2-Oxoglutarate + CoA + NAD+ <=> Succinyl-CoA + CO2 + NADH + H+ (R08549, EC 1.2.1.105). Catalysed by 2-oxoglutarate dehydrogenase E1 component: MYCFIDRAFT_152624; dihydrolipoyl dehydrogenase: MYCFIDRAFT_49180; 2-oxoglutarate dehydrogenase E2 component (dihydrolipoamide succinyltransferase): MYCFIDRAFT_184029.
  L-Glutamate <=> 4-Aminobutanoate. L-Glutamate <=> 4-Aminobutanoate + CO2 (R00261, EC 4.1.1.15). Catalysed by glutamate decarboxylase: MYCFIDRAFT_145816, MYCFIDRAFT_155148, MYCFIDRAFT_214176.
  4-Aminobutanoate <=> Succinate semialdehyde. 4-Aminobutanoate + 2-Oxoglutarate <=> Succinate semialdehyde + L-Glutamate (R01648, EC 2.6.1.19). Catalysed by 4-aminobutyrate aminotransferase / (S)-3-amino-2-methylpropionate transaminase: MYCFIDRAFT_181759.
  L-Glutamate <=> L-Glutamyl-tRNA(Glu). tRNA(Glu) + L-Glutamate + ATP <=> L-Glutamyl-tRNA(Glu) + Diphosphate + AMP (R05578, EC 6.1.1.17). Catalysed by glutamyl-tRNA synthetase: MYCFIDRAFT_213977, MYCFIDRAFT_52738.
  5-Aminolevulinate <=> Porphobilinogen. 2 5-Aminolevulinate <=> Porphobilinogen + 2 H2O (R00036, EC 4.2.1.24). Catalysed by porphobilinogen synthase: MYCFIDRAFT_152961.
  Porphobilinogen <=> Hydroxymethylbilane. 4 Porphobilinogen + H2O <=> Hydroxymethylbilane + 4 Ammonia (R00084, EC 2.5.1.61). Catalysed by hydroxymethylbilane synthase: MYCFIDRAFT_39769.
  Hydroxymethylbilane <=> Uroporphyrinogen III. Hydroxymethylbilane <=> Uroporphyrinogen III + H2O (R03165, EC 4.2.1.75). Catalysed by uroporphyrinogen-III synthase: MYCFIDRAFT_211753.
  Uroporphyrinogen III <=> Precorrin 2. 2 S-Adenosyl-L-methionine + Uroporphyrinogen III <=> 2 S-Adenosyl-L-homocysteine + Precorrin 2 (R03194, EC 2.1.1.107). Catalysed by uroporphyrin-III C-methyltransferase: MYCFIDRAFT_210555.
  Precorrin 2 <=> Sirohydrochlorin. Precorrin 2 + NAD+ <=> Sirohydrochlorin + NADH + H+ (R03947, EC 1.3.1.76). Catalysed by precorrin-2 dehydrogenase / sirohydrochlorin ferrochelatase: MYCFIDRAFT_60255.
  Isocitrate <=> Glyoxylate. Isocitrate <=> Succinate + Glyoxylate (R00479, EC 4.1.3.1). Catalysed by isocitrate/methylisocitrate lyase: MYCFIDRAFT_211094, MYCFIDRAFT_48983.
  Isocitrate <=> 2-Oxoglutarate. Isocitrate + NAD+ <=> 2-Oxoglutarate + CO2 + NADH + H+ (R00709, EC 1.1.1.41). Catalysed by isocitrate dehydrogenase (NAD+): MYCFIDRAFT_211897, MYCFIDRAFT_88249.
  3-Phospho-D-glycerate <=> 3-Phosphonooxypyruvate. 3-Phospho-D-glycerate + NAD+ <=> 3-Phosphonooxypyruvate + NADH + H+ (R01513, EC 1.1.1.95). Catalysed by D-3-phosphoglycerate dehydrogenase / 2-oxoglutarate reductase: MYCFIDRAFT_201371, MYCFIDRAFT_40374.
  D-Fructose 6-phosphate <=> D-Erythrose 4-phosphate. D-Fructose 6-phosphate + Orthophosphate <=> Acetyl phosphate + D-Erythrose 4-phosphate + H2O (R00761, EC 4.1.2.22). Catalysed by xylulose-5-phosphate/fructose-6-phosphate phosphoketolase: MYCFIDRAFT_203494.
  D-Ribose 5-phosphate <=> 5-Phospho-alpha-D-ribose 1-diphosphate. ATP + D-Ribose 5-phosphate <=> AMP + 5-Phospho-alpha-D-ribose 1-diphosphate (R01049, EC 2.7.6.1). Catalysed by ribose-phosphate pyrophosphokinase: MYCFIDRAFT_36513, MYCFIDRAFT_45366, MYCFIDRAFT_55515.
  L-Pipecolate <=> (S)-2,3,4,5-Tetrahydropyridine-2-carboxylate. L-Pipecolate + Oxygen <=> (S)-2,3,4,5-Tetrahydropyridine-2-carboxylate + Hydrogen peroxide (R02204, EC 1.5.3.7). Catalysed by sarcosine oxidase / L-pipecolate oxidase: MYCFIDRAFT_142931, MYCFIDRAFT_155102, MYCFIDRAFT_168751, MYCFIDRAFT_28383, MYCFIDRAFT_39526, MYCFIDRAFT_40622, MYCFIDRAFT_42360, MYCFIDRAFT_46458.
  Hydrogen sulfide + O-Acetyl-L-serine <=> Acetate + L-Cysteine. O-Acetyl-L-serine + Hydrogen sulfide <=> L-Cysteine + Acetate (R00897, EC 2.5.1.47). Catalysed by cysteine synthase: MYCFIDRAFT_34905, MYCFIDRAFT_88416; O-acetylhomoserine/O-acetylserine sulfhydrylase: MYCFIDRAFT_161434, MYCFIDRAFT_195138.
  L-Serine <=> 5,10-Methylenetetrahydromethanopterin. L-Serine + 5,6,7,8-Tetrahydromethanopterin <=> 5,10-Methylenetetrahydromethanopterin + Glycine + H2O (R09099, EC 2.1.2.1). Catalysed by glycine hydroxymethyltransferase: MYCFIDRAFT_204186, MYCFIDRAFT_212612.
  2-Phospho-D-glycerate <=> 3-Phospho-D-glycerate (R01518, EC 5.4.2.11, 5.4.2.12). Catalysed by 2,3-bisphosphoglycerate-independent phosphoglycerate mutase: MYCFIDRAFT_57412; 2,3-bisphosphoglycerate-dependent phosphoglycerate mutase: MYCFIDRAFT_75414.
  alpha-D-Glucose 6-phosphate <=> beta-D-Fructose 6-phosphate (R02740, EC 5.3.1.9). Catalysed by glucose-6-phosphate isomerase: MYCFIDRAFT_87318.
  Phenylacetic acid <=> 2-Hydroxyphenylacetate. Phenylacetic acid + [Reduced NADPH---hemoprotein reductase] + Oxygen <=> 2-Hydroxyphenylacetate + [Oxidized NADPH---hemoprotein reductase] + H2O (R05487, EC 1.14.14.54). Catalysed by phenylacetate 2-hydroxylase: MYCFIDRAFT_185117, MYCFIDRAFT_201503.
  Homogentisate <=> 4-Maleylacetoacetate. Homogentisate + Oxygen <=> 4-Maleylacetoacetate (R02519, EC 1.13.11.5). Catalysed by homogentisate 1,2-dioxygenase: MYCFIDRAFT_148993, MYCFIDRAFT_30146, MYCFIDRAFT_37377.
  4-Maleylacetoacetate <=> 4-Fumarylacetoacetate (R03181, EC 5.2.1.2). Catalysed by maleylacetoacetate isomerase: MYCFIDRAFT_152431, MYCFIDRAFT_62532.
  3-Fumarylpyruvate <=> Fumarate + Pyruvate. 3-Fumarylpyruvate + H2O <=> Fumarate + Pyruvate (R01085, EC 3.7.1.5). Catalysed by acylpyruvate hydrolase: MYCFIDRAFT_33998.
  Benzoate <=> 4-Hydroxybenzoate. Benzoate + [Reduced NADPH---hemoprotein reductase] + Oxygen <=> 4-Hydroxybenzoate + [Oxidized NADPH---hemoprotein reductase] + H2O (R01295, EC 1.14.14.92). Catalysed by benzoate 4-monooxygenase: MYCFIDRAFT_71345.
  Formate <=> CO2. Formate + NAD+ <=> H+ + CO2 + NADH (R00519, EC 1.17.1.9). Catalysed by formate dehydrogenase: MYCFIDRAFT_86563.
  Formaldehyde <=> S-(Hydroxymethyl)glutathione. Glutathione + Formaldehyde <=> S-(Hydroxymethyl)glutathione (R06982, EC 4.4.1.22). Catalysed by S-(hydroxymethyl)glutathione synthase: MYCFIDRAFT_87783.
  S-(Hydroxymethyl)glutathione <=> S-Formylglutathione. S-(Hydroxymethyl)glutathione + NAD+ <=> S-Formylglutathione + NADH + H+ (R06983, EC 1.1.1.284). Catalysed by S-(hydroxymethyl)glutathione dehydrogenase / alcohol dehydrogenase: MYCFIDRAFT_54623.
  S-Formylglutathione <=> Formate. S-Formylglutathione + H2O <=> Formate + Glutathione (R00527, EC 3.1.2.12). Catalysed by S-formylglutathione hydrolase: MYCFIDRAFT_49038.
  5-Methyltetrahydrofolate <=> 5,10-Methylenetetrahydrofolate. 5-Methyltetrahydrofolate + NADP+ <=> 5,10-Methylenetetrahydrofolate + NADPH + H+ (R01224, EC 1.5.1.53). Catalysed by methylenetetrahydrofolate reductase (NADPH): MYCFIDRAFT_49642, MYCFIDRAFT_81197.
  D-Gluconic acid <=> 6-Phospho-D-gluconate. ATP + D-Gluconic acid <=> ADP + 6-Phospho-D-gluconate (R01737, EC 2.7.1.12). Catalysed by gluconokinase: MYCFIDRAFT_26080.
  2-Dehydro-3-deoxy-D-gluconate <=> (4S)-4,6-Dihydroxy-2,5-dioxohexanoate. 2-Dehydro-3-deoxy-D-gluconate + NAD+ <=> (4S)-4,6-Dihydroxy-2,5-dioxohexanoate + NADH + H+ (R01542, EC 1.1.1.127). Catalysed by 2-dehydro-3-deoxy-D-gluconate 5-dehydrogenase: MYCFIDRAFT_134724, MYCFIDRAFT_28145, MYCFIDRAFT_58526.
  Xanthine <=> Urate. Xanthine + NAD+ + H2O <=> Urate + NADH + H+ (R02103, EC 1.17.1.4). Catalysed by xanthine dehydrogenase/oxidase: MYCFIDRAFT_45300, MYCFIDRAFT_48128.
  Urate <=> 5-Hydroxyisourate. Urate + Oxygen + H2O <=> 5-Hydroxyisourate + Hydrogen peroxide (R02106, EC 1.7.3.3). Catalysed by urate oxidase: MYCFIDRAFT_184206.
  5-Hydroxyisourate <=> 5-Hydroxy-2-oxo-4-ureido-2,5-dihydro-1H-imidazole-5-carboxylate. 5-Hydroxyisourate + H2O <=> 5-Hydroxy-2-oxo-4-ureido-2,5-dihydro-1H-imidazole-5-carboxylate (R06601, EC 3.5.2.17). Catalysed by 5-hydroxyisourate hydrolase: MYCFIDRAFT_102643.
  (S)-Allantoin <=> Allantoate. (S)-Allantoin + H2O <=> Allantoate (R02425, EC 3.5.2.5). Catalysed by allantoinase: MYCFIDRAFT_54454.
  Allantoate <=> (S)-Ureidoglycolate + Urea. Allantoate + H2O <=> (S)-Ureidoglycolate + Urea (R02422, EC 3.5.3.4). Catalysed by allantoicase: MYCFIDRAFT_140727, MYCFIDRAFT_176753.
  Urea <=> HCO3- + Ammonia. Urea + 2 H2O <=> HCO3- + 2 Ammonia (R13420, EC 3.5.1.5). Catalysed by urease: MYCFIDRAFT_89342.
  Ammonia <=> L-Glutamine. ATP + L-Glutamate + Ammonia <=> ADP + Orthophosphate + L-Glutamine (R00253, EC 6.3.1.2). Catalysed by glutamine synthetase: MYCFIDRAFT_211279, MYCFIDRAFT_25669.
  1,3,7-Trimethyluric acid <=> 3,6,8-Trimethylallantoin. 1,3,7-Trimethyluric acid + Oxygen + 2 H2O <=> 3,6,8-Trimethylallantoin + CO2 + Hydrogen peroxide (R07981, EC 1.7.3.3). Catalysed by urate oxidase: MYCFIDRAFT_184206.
  Acrylic acid <=> Acrylamide. Acrylic acid + Ammonia <=> Acrylamide + H2O (R05551, EC 3.5.1.4). Catalysed by amidase: MYCFIDRAFT_127538, MYCFIDRAFT_153837, MYCFIDRAFT_186557, MYCFIDRAFT_186999, MYCFIDRAFT_188700, MYCFIDRAFT_28715, MYCFIDRAFT_28850, MYCFIDRAFT_34968, MYCFIDRAFT_37737, MYCFIDRAFT_45262, MYCFIDRAFT_47042, MYCFIDRAFT_54362.
  3'-Phosphoadenylyl sulfate <=> Adenylyl sulfate. 3'-Phosphoadenylyl sulfate + H2O <=> Adenylyl sulfate + Orthophosphate (R00508, EC 3.1.3.7). Catalysed by 3'(2'), 5'-bisphosphate nucleotidase: MYCFIDRAFT_27242, MYCFIDRAFT_61360.
  Sulfite <=> Sulfate. Sulfite + Oxygen + H2O <=> Sulfate + Hydrogen peroxide (R00533, EC 1.8.3.1). Catalysed by sulfite oxidase: MYCFIDRAFT_200455, MYCFIDRAFT_215526.
  O-Succinyl-L-homoserine + Hydrogen sulfide <=> L-Homocysteine + Succinate (R01288, EC 2.5.1.48). Catalysed by cystathionine gamma-synthase: MYCFIDRAFT_33225.
  Methanol <=> Formaldehyde. Methanol + Oxygen <=> Formaldehyde + Hydrogen peroxide (R00608, EC 1.1.3.13). Catalysed by alcohol oxidase: MYCFIDRAFT_126524, MYCFIDRAFT_166262.
  Thiosulfate <=> Sulfite. Thiosulfate + Cyanide ion <=> Sulfite + Thiocyanate (R01931, EC 2.8.1.1). Catalysed by thiosulfate/3-mercaptopyruvate sulfurtransferase: MYCFIDRAFT_210168.
  D-Glucose 1-phosphate <=> UDP-glucose. UTP + D-Glucose 1-phosphate <=> Diphosphate + UDP-glucose (R00289, EC 2.7.7.9). Catalysed by UTP--glucose-1-phosphate uridylyltransferase: MYCFIDRAFT_88125.
  UDP-glucose <=> UDP-glucuronate. UDP-glucose + H2O + 2 NAD+ <=> UDP-glucuronate + 2 NADH + 2 H+ (R00286, EC 1.1.1.22). Catalysed by UDPglucose 6-dehydrogenase: MYCFIDRAFT_187048, MYCFIDRAFT_205113, MYCFIDRAFT_216448.
  O-Phospho-L-serine <=> L-Serine. O-Phospho-L-serine + H2O <=> L-Serine + Orthophosphate (R00582, EC 3.1.3.3). Catalysed by phosphoserine phosphatase: MYCFIDRAFT_3920.
  Ethanol <=> Acetaldehyde. Ethanol + NADP+ <=> Acetaldehyde + NADPH + H+ (R00746, EC 1.1.1.2). Catalysed by alcohol dehydrogenase (NADP+): MYCFIDRAFT_125371, MYCFIDRAFT_133562, MYCFIDRAFT_163493, MYCFIDRAFT_191497, MYCFIDRAFT_209749, MYCFIDRAFT_46991, MYCFIDRAFT_64526.
  Ethanol <=> Acetaldehyde. Ethanol + NAD+ <=> Acetaldehyde + NADH + H+ (R00754, EC 1.1.1.1). Catalysed by S-(hydroxymethyl)glutathione dehydrogenase / alcohol dehydrogenase: MYCFIDRAFT_54623; alcohol dehydrogenase, propanol-preferring: MYCFIDRAFT_157871, MYCFIDRAFT_184987, MYCFIDRAFT_34609, MYCFIDRAFT_47929, MYCFIDRAFT_64530, MYCFIDRAFT_86926.
  D-Fructose <=> D-Fructose 1-phosphate. ATP + D-Fructose <=> ADP + D-Fructose 1-phosphate (R00866, EC 2.7.1.3). Catalysed by ketohexokinase: MYCFIDRAFT_210004.
  D-Fructose 1-phosphate <=> Glycerone phosphate. D-Fructose 1-phosphate <=> Glycerone phosphate + D-Glyceraldehyde (R02568, EC 4.1.2.13). Catalysed by fructose-bisphosphate aldolase, class II: MYCFIDRAFT_210483, MYCFIDRAFT_41352, MYCFIDRAFT_75274.
  alpha-D-Glucose <=> beta-D-Glucose (R01602, EC 5.1.3.3). Catalysed by aldose 1-epimerase: MYCFIDRAFT_47083, MYCFIDRAFT_87208, MYCFIDRAFT_89352.
  D-Glucono-1,5-lactone <=> D-Gluconic acid. D-Glucono-1,5-lactone + H2O <=> D-Gluconic acid (R01519, EC 3.1.1.17). Catalysed by gluconolactonase: MYCFIDRAFT_131699, MYCFIDRAFT_58890.
  beta-D-Glucose <=> beta-D-Glucose 6-phosphate. ATP + beta-D-Glucose <=> ADP + beta-D-Glucose 6-phosphate (R01600, EC 2.7.1.1). Catalysed by hexokinase: MYCFIDRAFT_55374, MYCFIDRAFT_60138, MYCFIDRAFT_71146.
  alpha-D-Glucose <=> alpha-D-Glucose 6-phosphate. ATP + alpha-D-Glucose <=> ADP + alpha-D-Glucose 6-phosphate (R01786, EC 2.7.1.1). Catalysed by hexokinase: MYCFIDRAFT_55374, MYCFIDRAFT_60138, MYCFIDRAFT_71146.
  D-Glucose 1-phosphate <=> alpha-D-Glucose 6-phosphate (R00959, EC 5.4.2.2). Catalysed by phosphoglucomutase: MYCFIDRAFT_204256, MYCFIDRAFT_58070.
  myo-Inositol <=> 2,4,6/3,5-Pentahydroxycyclohexanone. myo-Inositol + NAD+ <=> 2,4,6/3,5-Pentahydroxycyclohexanone + NADH + H+ (R01183, EC 1.1.1.18). Catalysed by myo-inositol 2-dehydrogenase / D-chiro-inositol 1-dehydrogenase: MYCFIDRAFT_25457, MYCFIDRAFT_41171.
  Benzoyl phosphate <=> Benzoate. Benzoyl phosphate + H2O <=> Benzoate + Orthophosphate (R01421, EC 3.6.1.7). Catalysed by acylphosphatase: MYCFIDRAFT_38617.
  Pyridoxine <=> Pyridoxal. Pyridoxine + NADP+ <=> Pyridoxal + NADPH + H+ (R01708, EC 1.1.1.65). Catalysed by pyridoxine 4-dehydrogenase: MYCFIDRAFT_45488, MYCFIDRAFT_76890.
  Pyridoxamine <=> Pyridoxal. Pyridoxamine + H2O + Oxygen <=> Pyridoxal + Ammonia + Hydrogen peroxide (R01710, EC 1.4.3.5). Catalysed by pyridoxamine 5'-phosphate oxidase: MYCFIDRAFT_31273, MYCFIDRAFT_37228.
  Pyridoxine <=> Pyridoxal. Pyridoxine + Oxygen <=> Pyridoxal + Hydrogen peroxide (R01711, EC 1.4.3.5). Catalysed by pyridoxamine 5'-phosphate oxidase: MYCFIDRAFT_31273, MYCFIDRAFT_37228.
  L-Homoserine <=> O-Phospho-L-homoserine. ATP + L-Homoserine <=> ADP + O-Phospho-L-homoserine (R01771, EC 2.7.1.39). Catalysed by homoserine kinase: MYCFIDRAFT_32735.
  O-Phospho-L-homoserine <=> L-Threonine. O-Phospho-L-homoserine + H2O <=> L-Threonine + Orthophosphate (R01466, EC 4.2.3.1). Catalysed by threonine synthase: MYCFIDRAFT_157284.
  L-Threonine <=> Glycine. L-Threonine <=> Glycine + Acetaldehyde (R00751, EC 4.1.2.48). Catalysed by threonine aldolase: MYCFIDRAFT_158552.
  L-Homoserine <=> L-Aspartate 4-semialdehyde. L-Homoserine + NAD+ <=> L-Aspartate 4-semialdehyde + NADH + H+ (R01773, EC 1.1.1.3). Catalysed by homoserine dehydrogenase: MYCFIDRAFT_209857.
  L-Homoserine <=> L-Aspartate 4-semialdehyde. L-Homoserine + NADP+ <=> L-Aspartate 4-semialdehyde + NADPH + H+ (R01775, EC 1.1.1.3). Catalysed by homoserine dehydrogenase: MYCFIDRAFT_209857.
  L-Homoserine <=> O-Succinyl-L-homoserine. Succinyl-CoA + L-Homoserine <=> CoA + O-Succinyl-L-homoserine (R01777, EC 2.3.1.46). Catalysed by homoserine O-acetyltransferase/O-succinyltransferase: MYCFIDRAFT_210895.
  Pectin <=> Pectate. Pectin + n H2O <=> n Methanol + Pectate (R02362, EC 3.1.1.11). Catalysed by pectinesterase: MYCFIDRAFT_48229.
  Pectate <=> Digalacturonate. Pectate + H2O <=> Digalacturonate + Pectate (R02360, EC 3.2.1.15). Catalysed by polygalacturonase: MYCFIDRAFT_186861, MYCFIDRAFT_188337.
  Digalacturonate <=> D-Galacturonate. Digalacturonate + H2O <=> 2 D-Galacturonate (R07413, EC 3.2.1.67). Catalysed by galacturan 1,4-alpha-galacturonidase: MYCFIDRAFT_197973, MYCFIDRAFT_46959.
  Pectate <=> 4-(4-Deoxy-alpha-D-gluc-4-enuronosyl)-D-galacturonate. Pectate <=> 4-(4-Deoxy-alpha-D-gluc-4-enuronosyl)-D-galacturonate + Pectate (R02361, EC 4.2.2.2). Catalysed by pectate lyase: MYCFIDRAFT_84159; pectate lyase: MYCFIDRAFT_23004.
  L-Rhamnofuranose <=> L-Rhamnono-1,4-lactone. L-Rhamnofuranose + NAD+ <=> L-Rhamnono-1,4-lactone + NADH + H+ (R03942, EC 1.1.1.173). Catalysed by L-rhamnose 1-dehydrogenase: MYCFIDRAFT_39072.
  L-Rhamnono-1,4-lactone <=> L-Rhamnonate. L-Rhamnono-1,4-lactone + H2O <=> L-Rhamnonate (R03772, EC 3.1.1.65). Catalysed by L-rhamnono-1,4-lactonase: MYCFIDRAFT_99525.
  2-Dehydro-3-deoxy-L-rhamnonate <=> (S)-Lactaldehyde. 2-Dehydro-3-deoxy-L-rhamnonate <=> (S)-Lactaldehyde + Pyruvate (R02261, EC 4.1.2.53). Catalysed by 2-keto-3-deoxy-L-rhamnonate aldolase: MYCFIDRAFT_38913.
  3-Hydroxyphenylacetate <=> Homogentisate. 3-Hydroxyphenylacetate + Oxygen + NADPH + H+ <=> Homogentisate + NADP+ + H2O (R02517, EC 1.14.13.63). Catalysed by 3-hydroxyphenylacetate 6-hydroxylase: MYCFIDRAFT_83850.
  epsilon-Caprolactone <=> 6-Hydroxyhexanoic acid. epsilon-Caprolactone + H2O <=> 6-Hydroxyhexanoic acid (R03751, EC 3.1.1.17). Catalysed by gluconolactonase: MYCFIDRAFT_131699, MYCFIDRAFT_58890.
  6-Hydroxyhexanoic acid <=> Adipate semialdehyde. 6-Hydroxyhexanoic acid + NADP+ <=> Adipate semialdehyde + NADPH + H+ (R05231, EC 1.1.1.2). Catalysed by alcohol dehydrogenase (NADP+): MYCFIDRAFT_125371, MYCFIDRAFT_133562, MYCFIDRAFT_163493, MYCFIDRAFT_191497, MYCFIDRAFT_209749, MYCFIDRAFT_46991, MYCFIDRAFT_64526.
  D-Allose 6-phosphate <=> D-Allulose 6-phosphate (R09030, EC 5.3.1.6). Catalysed by ribose 5-phosphate isomerase B: MYCFIDRAFT_38013.
  3-Hydroxy-3-(4-methylpent-3-en-1-yl)glutaryl-CoA <=> 7-Methyl-3-oxo-6-octenoyl-CoA. 3-Hydroxy-3-(4-methylpent-3-en-1-yl)glutaryl-CoA <=> 7-Methyl-3-oxo-6-octenoyl-CoA + Acetate (R08090, EC 4.1.3.4). Catalysed by hydroxymethylglutaryl-CoA lyase: MYCFIDRAFT_185919, MYCFIDRAFT_205161.
  3-Hydroxy-5-methylhex-4-enoyl-CoA <=> 5-Methyl-3-oxo-4-hexenoyl-CoA. 3-Hydroxy-5-methylhex-4-enoyl-CoA + NAD+ <=> 5-Methyl-3-oxo-4-hexenoyl-CoA + NADH + H+ (R08094, EC 1.1.1.35). Catalysed by 3-hydroxyacyl-CoA dehydrogenase: MYCFIDRAFT_134610.
  O-Phospho-L-serine <=> 3-Phosphonooxypyruvate. O-Phospho-L-serine + 2-Oxoglutarate <=> 3-Phosphonooxypyruvate + L-Glutamate (R04173, EC 2.6.1.52). Catalysed by phosphoserine aminotransferase: MYCFIDRAFT_60220.
  Parathion <=> Paraoxon. Parathion + [Reduced NADPH---hemoprotein reductase] + Oxygen <=> Paraoxon + [Oxidized NADPH---hemoprotein reductase] + Sulfur + H2O (R05259, EC 1.14.14.1). Catalysed by cytochrome P450 / NADPH-cytochrome P450 reductase: MYCFIDRAFT_147872, MYCFIDRAFT_27347, MYCFIDRAFT_88699.
  Chloroacetaldehyde <=> Chloroacetic acid. Chloroacetaldehyde + NAD+ + H2O <=> Chloroacetic acid + NADH + H+ (R05286, EC 1.2.1.3). Catalysed by aldehyde dehydrogenase (NAD+): MYCFIDRAFT_146648, MYCFIDRAFT_178857, MYCFIDRAFT_26177, MYCFIDRAFT_56853, MYCFIDRAFT_77659.
  trans-3-Chloro-2-propene-1-ol <=> trans-3-Chloroallyl aldehyde. trans-3-Chloro-2-propene-1-ol + NAD+ <=> trans-3-Chloroallyl aldehyde + NADH + H+ (R05233, EC 1.1.1.1). Catalysed by S-(hydroxymethyl)glutathione dehydrogenase / alcohol dehydrogenase: MYCFIDRAFT_54623; alcohol dehydrogenase, propanol-preferring: MYCFIDRAFT_157871, MYCFIDRAFT_184987, MYCFIDRAFT_34609, MYCFIDRAFT_47929, MYCFIDRAFT_64530, MYCFIDRAFT_86926.
  trans-3-Chloroallyl aldehyde <=> trans-3-Chloroacrylic acid. trans-3-Chloroallyl aldehyde + H2O <=> trans-3-Chloroacrylic acid + 2 H+ (R05237, EC 1.2.1.3). Catalysed by aldehyde dehydrogenase (NAD+): MYCFIDRAFT_146648, MYCFIDRAFT_178857, MYCFIDRAFT_26177, MYCFIDRAFT_56853, MYCFIDRAFT_77659.
  cis-3-Chloro-2-propene-1-ol <=> cis-3-Chloroallyl aldehyde. cis-3-Chloro-2-propene-1-ol + NAD+ <=> cis-3-Chloroallyl aldehyde + NADH + H+ (R05234, EC 1.1.1.1). Catalysed by S-(hydroxymethyl)glutathione dehydrogenase / alcohol dehydrogenase: MYCFIDRAFT_54623; alcohol dehydrogenase, propanol-preferring: MYCFIDRAFT_157871, MYCFIDRAFT_184987, MYCFIDRAFT_34609, MYCFIDRAFT_47929, MYCFIDRAFT_64530, MYCFIDRAFT_86926.
  cis-3-Chloroallyl aldehyde <=> cis-3-Chloroacrylic acid. cis-3-Chloroallyl aldehyde + H2O <=> cis-3-Chloroacrylic acid + 2 H+ (R05238, EC 1.2.1.3). Catalysed by aldehyde dehydrogenase (NAD+): MYCFIDRAFT_146648, MYCFIDRAFT_178857, MYCFIDRAFT_26177, MYCFIDRAFT_56853, MYCFIDRAFT_77659.
  1-Hydroxymethylnaphthalene <=> 1-Naphthaldehyde. 1-Hydroxymethylnaphthalene + NAD+ <=> 1-Naphthaldehyde + NADH + H+ (R06917, EC 1.1.1.1). Catalysed by S-(hydroxymethyl)glutathione dehydrogenase / alcohol dehydrogenase: MYCFIDRAFT_54623; alcohol dehydrogenase, propanol-preferring: MYCFIDRAFT_157871, MYCFIDRAFT_184987, MYCFIDRAFT_34609, MYCFIDRAFT_47929, MYCFIDRAFT_64530, MYCFIDRAFT_86926.
  (2-Naphthyl)methanol <=> 2-Naphthaldehyde. (2-Naphthyl)methanol + NAD+ <=> 2-Naphthaldehyde + NADH + H+ (R06927, EC 1.1.1.1). Catalysed by S-(hydroxymethyl)glutathione dehydrogenase / alcohol dehydrogenase: MYCFIDRAFT_54623; alcohol dehydrogenase, propanol-preferring: MYCFIDRAFT_157871, MYCFIDRAFT_184987, MYCFIDRAFT_34609, MYCFIDRAFT_47929, MYCFIDRAFT_64530, MYCFIDRAFT_86926.
  2-Phenylacetamide <=> Phenylacetic acid. 2-Phenylacetamide + H2O <=> Phenylacetic acid + Ammonia (R02540, EC 3.5.1.4). Catalysed by amidase: MYCFIDRAFT_127538, MYCFIDRAFT_153837, MYCFIDRAFT_186557, MYCFIDRAFT_186999, MYCFIDRAFT_188700, MYCFIDRAFT_28715, MYCFIDRAFT_28850, MYCFIDRAFT_34968, MYCFIDRAFT_37737, MYCFIDRAFT_45262, MYCFIDRAFT_47042, MYCFIDRAFT_54362.
  Phenylacetonitrile <=> Phenylacetic acid. Phenylacetonitrile + 2 H2O <=> Phenylacetic acid + Ammonia (R07855, EC 3.5.5.1). Catalysed by nitrilase: MYCFIDRAFT_134006, MYCFIDRAFT_28493.
  Benzonitrile <=> Benzoate. Benzonitrile + 2 H2O <=> Benzoate + Ammonia (R05591, EC 3.5.5.1). Catalysed by nitrilase: MYCFIDRAFT_134006, MYCFIDRAFT_28493.
  Benzamide <=> Benzoate. Benzamide + H2O <=> Benzoate + Ammonia (R05590, EC 3.5.1.4). Catalysed by amidase: MYCFIDRAFT_127538, MYCFIDRAFT_153837, MYCFIDRAFT_186557, MYCFIDRAFT_186999, MYCFIDRAFT_188700, MYCFIDRAFT_28715, MYCFIDRAFT_28850, MYCFIDRAFT_34968, MYCFIDRAFT_37737, MYCFIDRAFT_45262, MYCFIDRAFT_47042, MYCFIDRAFT_54362.
  1D-chiro-Inositol <=> 1-Keto-D-chiro-inositol. 1D-chiro-Inositol + NAD+ <=> 1-Keto-D-chiro-inositol + NADH + H+ (R09951, EC 1.1.1.369). Catalysed by myo-inositol 2-dehydrogenase / D-chiro-inositol 1-dehydrogenase: MYCFIDRAFT_25457, MYCFIDRAFT_41171.
  L-Rhamnose <=> L-Rhamnono-1,4-lactone. L-Rhamnose + NADP+ <=> L-Rhamnono-1,4-lactone + NADPH + H+ (R10788, EC 1.1.1.377, 1.1.1.378). Catalysed by L-rhamnose 1-dehydrogenase: MYCFIDRAFT_39072.
  L-Rhamnose <=> L-Rhamnono-1,4-lactone. L-Rhamnose + NAD+ <=> L-Rhamnono-1,4-lactone + NADH + H+ (R10995, EC 1.1.1.378). Catalysed by L-rhamnose 1-dehydrogenase: MYCFIDRAFT_39072.
  Guanidine <=> Carboxyguanidine. ATP + Guanidine + HCO3- <=> ADP + Orthophosphate + Carboxyguanidine (R13626, EC 6.3.4.26). Catalysed by urea/guanidine carboxylase: MYCFIDRAFT_41182.

Other genes on the map
  MYCFIDRAFT_188925: hypothetical protein [K01796; EC 5.1.99.4]

Modules complete in this genome
  Formaldehyde assimilation, xylulose monophosphate pathway (M00344)
  Pentose phosphate pathway, oxidative phase, glucose-6P => ribulose-5P (M00006)
  Assimilatory sulfate reduction, sulfate => H2S (M00176)
  Assimilatory nitrate reduction, nitrate => ammonia (M00531)
